Cardiolipin Biosynthesis CL(a-13:0/i-12:0/a-25:0/a-21:0) (SMP0045350, PW046256)

Organism: Homo sapiens
Category: Disease

Description
Cardiolipin (CL) is an important component of the inner mitochondrial membrane where it constitutes about 20% of the total lipid composition. It is essential for the optimal function of numerous enzymes that are involved in mitochondrial energy metabolism. (Wikipedia) Cardiolipin biosynthesis occurs mainly in the mitochondria, but there also exists an alternative synthesis route for CDP-diacylglycerol that takes place in the endoplasmic reticulum. This second route may supplement this pathway. All membrane-localized enzymes are coloured dark green in the image. First, dihydroxyacetone phosphate (or glycerone phosphate) from glycolysis is used by the cytosolic enzyme glycerol-3-phosphate dehydrogenase [NAD(+)] to synthesize sn-glycerol 3-phosphate. Second, the mitochondrial outer membrane enzyme glycerol-3-phosphate acyltransferase esterifies an acyl-group to the sn-1 position of sn-glycerol 3-phosphate to form 1-acyl-sn-glycerol 3-phosphate (lysophosphatidic acid or LPA). Third, the enzyme 1-acyl-sn-glycerol-3-phosphate acyltransferase converts LPA into phosphatidic acid (PA or 1,2-diacyl-sn-glycerol 3-phosphate) by esterifying an acyl-group to the sn-2 position of the glycerol backbone. PA is then transferred to the inner mitochondrial membrane to continue cardiolipin synthesis. Fourth, magnesium-dependent phosphatidate cytidylyltransferase catalyzes the conversion of PA into CDP-diacylglycerol. Fifth, CDP-diacylglycerol--glycerol-3-phosphate 3-phosphatidyltransferase synthesizes phosphatidylglycerophosphate (PGP). Sixth, phosphatidylglycerophosphatase and protein-tyrosine phosphatase dephosphorylates PGP to form phosphatidylglycerol (PG). Last, cardiolipin synthase catalyzes the synthesis of cardiolipin by transferring a phosphatidyl group from a second CDP-diacylglycerol to PG. It requires a divalent metal cation cofactor. Newly synthesized cardiolipins undergo remodeling, a process carried out by the enzyme tafazzin. A mutated tafazzin gene disrupts this post-synthetic remodeling and causes Barth syndrome (BTHS), an X-linked human disease (PMID: 16973164). BTHS patients seem to lack acyl specificity and consequently, many potential cardiolipin species can exist (PMID: 16226238).

Steps
1. NADH + Dihydroxyacetone phosphate + Hydrogen Ion => NAD + Glycerol 3-phosphate; catalysed by Glycerol-3-phosphate dehydrogenase [NAD(+)], cytoplasmic (GPD1)
2. Anteisotridecanoyl-CoA + Glycerol 3-phosphate => Coenzyme A + LPA(a-13:0/0:0); catalysed by Glycerol-3-phosphate acyltransferase 1, mitochondrial (GPAM)
3. Isododecanoyl-CoA + LPA(a-13:0/0:0) => Coenzyme A + PA(a-13:0/i-12:0); catalysed by 1-acyl-sn-glycerol-3-phosphate acyltransferase epsilon (AGPAT5)
4. PA(a-13:0/i-12:0) + Cytidine triphosphate => CDP-DG(a-13:0/i-12:0) + Pyrophosphate; catalysed by Phosphatidate cytidylyltransferase 2 (CDS2); EC 2.7.7.41
5. CDP-DG(a-13:0/i-12:0) + Glycerol 3-phosphate => Cytidine monophosphate + PGP(a-13:0/i-12:0); catalysed by CDP-diacylglycerol--glycerol-3-phosphate 3-phosphatidyltransferase, mitochondrial (PGS1); EC 2.7.8.5
6. Water + PGP(a-13:0/i-12:0) => PG(a-13:0/i-12:0) + Phosphate; catalysed by Phosphatidylglycerophosphatase and protein-tyrosine phosphatase 1 (PTPMT1)
7. PG(a-13:0/i-12:0) + CDP-DG(a-25:0/a-21:0) => CL(a-13:0/i-12:0/a-25:0/a-21:0) + Cytidine monophosphate; catalysed by Cardiolipin synthase (CRLS1)

Linked pathways
Glycolysis via Dihydroxyacetone phosphate

Proteins
Phosphatidate cytidylyltransferase 2 (CDS2, O95674); Cardiolipin synthase (CRLS1, Q9UJA2); CDP-diacylglycerol--glycerol-3-phosphate 3-phosphatidyltransferase, mitochondrial (PGS1, Q32NB8); Glycerol-3-phosphate acyltransferase 1, mitochondrial (GPAM, Q9HCL2); Glycerol-3-phosphate dehydrogenase [NAD(+)], cytoplasmic (GPD1, P21695); Phosphatidylglycerophosphatase and protein-tyrosine phosphatase 1 (PTPMT1, Q8WUK0); 1-acyl-sn-glycerol-3-phosphate acyltransferase epsilon (AGPAT5, Q9NUQ2)

Metabolites
Anteisotridecanoyl-CoA; CDP-DG(a-13:0/i-12:0); CDP-DG(a-25:0/a-21:0); CL(a-13:0/i-12:0/a-25:0/a-21:0); Coenzyme A; Cytidine monophosphate; Cytidine triphosphate; Dihydroxyacetone phosphate; Glycerol 3-phosphate; Hydrogen Ion; Isododecanoyl-CoA; LPA(a-13:0/0:0); NAD; NADH; PA(a-13:0/i-12:0); PG(a-13:0/i-12:0); PGP(a-13:0/i-12:0); Phosphate; Pyrophosphate; Water

References
PMID 16678169, PMID 21173190, PMID 22409430, PMID 18238778, PMID 16460752, PMID 24549054, PMID 7772607, PMID 14702039, PMID 17974005